Alternate Carbon Metabolism in an organism or community that the file does not name
Subsystem of EintestinalisATCC50506 (maureencarey/paradigm), a genome-scale metabolic model of an organism or community that the file does not name. It holds 12 reactions and 12 genes.
The model file names no subsystems; reactions are grouped by the subsystem or pathway that their identifiers have in BiGG, VMH, KEGG or MetaCyc, so a group may be only a fragment of its pathway.

- ATP + Coenzyme A + Propionate (n-C3:0) → ADP + Phosphate + Propanoyl-CoA in the cytosol. Acetate-CoA ligase (ADP-forming) (EC 6.2.1.13), encoded by Eint_050290-t26_1-p1.
- D Arabinose → D-Ribulose in the cytosol. L-fucose isomerase (EC 5.3.1.3), encoded by Eint_100660-t26_1-p1.
- Glycerol 3-phosphate + Nicotinamide adenine dinucleotide phosphate → Dihydroxyacetone phosphate + H+ + Nicotinamide adenine dinucleotide phosphate - reduced in the cytosol. Glycerol-3-phosphate dehydrogenase (NADP) (EC 1.1.1.94), encoded by Eint_050240-t26_1-p1.
- ATP + D-Tagatose 6-phosphate → ADP + H+ + D-Tagatose 1,6-biphosphate in the cytosol. Phosphofructokinase (EC 2.7.1.56, 2.7.1.11, 2.7.1.144), encoded by (Eint_030590-t26_1-p1 and Eint_030590-t26_1-p1) or Eint_030590-t26_1-p1.
- 2,5-diketo-D-gluconate + H+ + Nicotinamide adenine dinucleotide phosphate - reduced → 2-Dehydro-L-gulonate + Nicotinamide adenine dinucleotide phosphate in the cytosol. 2,5-diketo-D-gluconate reductase, encoded by Eint_010880-t26_1-p1.
- D-Glucose 1-phosphate → D-Glucose 6-phosphate in the cytosol. Phosphoglucomutase (EC 5.4.2.8, 5.4.2.2, 5.4.2.5), encoded by Eint_010530-t26_1-p1 or Eint_030250-t26_1-p1 or Eint_101000-t26_1-p1.
- D-Glucose 6-phosphate + UDPglucose → H+ + Alpha,alpha'-Trehalose 6-phosphate + UDP in the cytosol. Alpha,alpha-trehalose-phosphate synthase (UDP-forming) (EC 2.4.1.15), encoded by (Eint_010700-t26_1-p1 and Eint_010770-t26_1-p1) or Eint_010700-t26_1-p1.
- H2O + Alpha,alpha'-Trehalose 6-phosphate → Phosphate + Trehalose in the cytosol. Trehalose-phosphatase (EC 3.1.3.12), encoded by (Eint_010700-t26_1-p1 and Eint_010770-t26_1-p1) or Eint_010770-t26_1-p1.
- H2O + Trehalose → 2 D-Glucose in the cytosol. Alpha,alpha-trehalase (EC 3.2.1.28), no gene assigned.
- D-Mannose 1-phosphate → D-Mannose 6-phosphate in the cytosol. Phosphomannomutase (EC 5.4.2.8), encoded by Eint_030250-t26_1-p1 or Eint_050230-t26_1-p1 or Eint_110560-t26_1-p1.
- D-Mannose 6-phosphate → D-Fructose 6-phosphate in the cytosol. Mannose-6-phosphate isomerase (EC 5.3.1.8), encoded by Eint_110560-t26_1-p1.
- Alpha-D-Ribose 1-phosphate → Alpha-D-Ribose 5-phosphate in the cytosol. Phosphopentomutase (EC 5.4.2.2, 5.4.2.7), encoded by Eint_030250-t26_1-p1.